Cardiolipin Biosynthesis CL(15:0/18:2(9Z,11Z)/18:2(9Z,11Z)/i-20:0) (SMP0221918, PW223611)

Organism: Homo sapiens
Category: Metabolite Pathway / Metabolic

Summary
Cardiolipin (CL) is an important component of the inner mitochondrial membrane where it constitutes about 20% of the total lipid composition. It is essential for the optimal function of numerous enzymes that are involved in mitochondrial energy metabolism (Wikipedia). Cardiolipin biosynthesis occurs mainly in the mitochondria, but there also exists an alternative synthesis route for CDP-diacylglycerol that takes place in the endoplasmic reticulum. This second route may supplement this pathway. All membrane-localized enzymes are coloured dark green in the image. First, dihydroxyacetone phosphate (or glycerone phosphate) from glycolysis is used by the cytosolic enzyme glycerol-3-phosphate dehydrogenase [NAD(+)] to synthesize sn-glycerol 3-phosphate. Second, the mitochondrial outer membrane enzyme glycerol-3-phosphate acyltransferase esterifies an acyl-group to the sn-1 position of sn-glycerol 3-phosphate to form 1-acyl-sn-glycerol 3-phosphate (lysophosphatidic acid or LPA). Third, the enzyme 1-acyl-sn-glycerol-3-phosphate acyltransferase converts LPA into phosphatidic acid (PA or 1,2-diacyl-sn-glycerol 3-phosphate) by esterifying an acyl-group to the sn-2 position of the glycerol backbone. PA is then transferred to the inner mitochondrial membrane to continue cardiolipin synthesis. Fourth, magnesium-dependent phosphatidate cytidylyltransferase catalyzes the conversion of PA into CDP-diacylglycerol. Fifth, CDP-diacylglycerol--glycerol-3-phosphate 3-phosphatidyltransferase synthesizes phosphatidylglycerophosphate (PGP). Sixth, phosphatidylglycerophosphatase and protein-tyrosine phosphatase dephosphorylates PGP to form phosphatidylglycerol (PG). Last, cardiolipin synthase catalyzes the synthesis of cardiolipin by transferring a phosphatidyl group from a second CDP-diacylglycerol to PG. It requires a divalent metal cation cofactor.

Reactions among these elements
1. Dihydroxyacetone phosphate + NADH => Glycerol 3-phosphate + NAD; catalyst: Glycerol-3-phosphate dehydrogenase [NAD(+)], cytoplasmic (GPD1)
2. CDP-DG(15:0/15:0) + Glycerol 3-phosphate => PGP(15:0/15:0) + Cytidine monophosphate; catalyst: CDP-diacylglycerol--glycerol-3-phosphate 3-phosphatidyltransferase, mitochondrial

Proteins
Glycerol-3-phosphate dehydrogenase [NAD(+)], cytoplasmic (GPD1, P21695); 1-Acyl-sn-glycerol-3-phosphate acyltransferase epsilon (AGPAT5, Q9NUQ2); Phosphatidate cytidylyltransferase 2 (CDS2, O95674); CDP-diacylglycerol--glycerol-3-phosphate 3-phosphatidyltransferase, mitochondrial (PGS1, Q32NB8); Phosphatidylglycerophosphatase and protein-tyrosine phosphatase 1 (PTPMT1, Q8WUK0); Cardiolipin synthase (CRLS1, Q9UJA2); Glycerol-3-phosphate acyltransferase

Genes in the diagram
GPAM

Metabolites
CDP-DG(15:0/15:0); Coenzyme A; Cytidine monophosphate; Cytidine triphosphate; Dihydroxyacetone phosphate; Glycerol 3-phosphate; Hydrogen Ion; LysoPA(15:0/0:0); NAD; NADH; Oleoyl-CoA; PA(15:0/15:0); PG(16:0/16:0); PGP(15:0/15:0); Phosphate; Pyrophosphate; Tetradecanoyl-CoA ; Water

References
PMID 16678169, PMID 21173190, PMID 22409430, PMID 18238778, PMID 24549054, PMID 7772607, PMID 14702039, PMID 17974005